Naphthalene degradation in Herbaspirillum hiltneri N3
Subsystem of KBase model GCF_001267925.1, a genome-scale metabolic model of Herbaspirillum hiltneri N3. It holds 3 reactions and 2 genes.
The model file names no subsystems; reactions are grouped by the subsystem or pathway that their identifiers have in BiGG, VMH, KEGG or MetaCyc, so a group may be only a fragment of its pathway.

reaction | equation | compartment | EC | gene rule | PMID
salicylate,NADH:oxygen oxidoreductase (1-hydroxylating,decarboxylating) | NADH + O2 + 2 H+ + 3-Methylsalicylate → H2O + NAD + CO2 + 3-Methylcatechol | cytosol | 1.14.13.1 | F506_RS11305 and F506_RS19600 | -
salicylate,NADH:oxygen oxidoreductase (1-hydroxylating,decarboxylating) | NADH + O2 + 2 H+ + m-Cresotic acid → H2O + NAD + CO2 + 4-Methylcatechol | cytosol | 1.14.13.1 | F506_RS19600 and F506_RS11305 | -
salicylate,NADH:oxygen oxidoreductase (1-hydroxylating,decarboxylating) | NADH + O2 + 2 H+ + 4-Hydroxymethylsalicylate → H2O + NAD + CO2 + 4-Hydroxymethylcatechol | cytosol | 1.14.13.1 | F506_RS11305 and F506_RS19600 | -